One subsystem of AGORA2 Escherichia coli 9 0111, a genome-scale metabolic model of Escherichia coli 9 0111, version 2.01: 7 reactions and 7 genes.

1. UDP-apiose:apigenin 7-O-beta-D-glucoside 2-O-beta-D-apiofuranosyltransferase
   Apigenin 7-O-beta-D-glucoside + UDP-apiose <-> Apigenin 7-O-[beta-D-apiosyl-(1->2)-beta-D-glucoside] + proton + UDP  (cytosol)
   Genes: EC90111_RS02495

2. ATP:L-arabinose 1-phosphotransferase
   L-arabinose + ATP <-> ADP + beta-L-Arabinose 1-phosphate  (cytosol)
   Genes: EC90111_RS18305 or WP_000144072.1

3. a-galactosidase (melibiose), EC 3.2.1.22
   Water + Melibiose -> D-Galactose + D-glucose  (cytosol)
   Genes: EC90111_RS18800
   MetaNetX MNXR93706

4. a-galactosidase (stachyose), EC 3.2.1.22
   Water + Stachyose <-> D-Galactose + Raffinose  (cytosol)
   Genes: EC90111_RS18800
   MetaNetX MNXR35877

5. Raffinose galactohydrolase, EC 3.2.1.22
   Water + Raffinose -> D-Galactose + Sucrose  (cytosol)
   Genes: EC90111_RS18800
   MetaNetX MNXR32322

6. sucrose hydrolyzing enzyme, EC 3.2.1.26
   Water + Sucrose -> D-Fructose + D-glucose  (cytosol)
   Genes: EC90111_RS11385 or WP_000648992.1
   MetaNetX MNXR93687

7. Vicianin hydrolase
   Benzaldehyde cyanohydrin + Vicianose <-> Water + (R)-Vicianin  (cytosol)
   Genes: EC90111_RS05010

Genes: EC90111_RS02495, EC90111_RS18305, WP_000144072.1, EC90111_RS18800, EC90111_RS11385, WP_000648992.1, EC90111_RS05010

Subsystem: Plant polysaccharide degradation